One subsystem of Genome-scale model of Yarrowia lipolytica W29 (yhong075-sketch/iyali26_gem), a genome-scale metabolic model of Yarrowia lipolytica: 4 reactions and 1 gene.

- H2O + CO2 <-> H+_p+1 + bicarbonate in the mitochondria. bicarbonate formation (EC 4.2.1.1), no gene assigned.
- H2O + CO2 <-> H+_p+1 + bicarbonate in the cytoplasm. bicarbonate formation (EC 4.2.1.1), encoded by YALI1_F28274g [YALI1F28274g].
- H+_p+1 + bicarbonate <-> H2O + CO2 in the cytoplasm. carbonate hydro-lyase (carbon-dioxide-forming); carbonic acid hydro-lyase (EC 4.2.1.1), encoded by YALI1_F28274g [YALI1F28274g].
- H2O + CO2 -> H+_p+1 + bicarbonate in the extracellular. bicarbonate formation (EC 4.2.1.1), no gene assigned. Closed in the default model.

Subsystem: Nitrogen metabolism